Cardiolipin Biosynthesis CL(20:4(5Z,8Z,11Z,14Z)/20:4(5Z,8Z,11Z,14Z)/20:4(5Z,8Z,11Z,14Z)/22:5(7Z,10Z,13Z,16Z,19Z)) (SMP0029705, PW030582)

Organism: Homo sapiens
Category: Metabolic

Description
Cardiolipin (CL) is an important component of the inner mitochondrial membrane where it constitutes about 20% of the total lipid composition. It is essential for the optimal function of numerous enzymes that are involved in mitochondrial energy metabolism. (Wikipedia) Cardiolipin biosynthesis occurs mainly in the mitochondria, but there also exists an alternative synthesis route for CDP-diacylglycerol that takes place in the endoplasmic reticulum. This second route may supplement this pathway. All membrane-localized enzymes are coloured dark green in the image. First, dihydroxyacetone phosphate (or glycerone phosphate) from glycolysis is used by the cytosolic enzyme glycerol-3-phosphate dehydrogenase [NAD(+)] to synthesize sn-glycerol 3-phosphate. Second, the mitochondrial outer membrane enzyme glycerol-3-phosphate acyltransferase esterifies an acyl-group to the sn-1 position of sn-glycerol 3-phosphate to form 1-acyl-sn-glycerol 3-phosphate (lysophosphatidic acid or LPA). Third, the enzyme 1-acyl-sn-glycerol-3-phosphate acyltransferase converts LPA into phosphatidic acid (PA or 1,2-diacyl-sn-glycerol 3-phosphate) by esterifying an acyl-group to the sn-2 position of the glycerol backbone. PA is then transferred to the inner mitochondrial membrane to continue cardiolipin synthesis. Fourth, magnesium-dependent phosphatidate cytidylyltransferase catalyzes the conversion of PA into CDP-diacylglycerol. Fifth, CDP-diacylglycerol--glycerol-3-phosphate 3-phosphatidyltransferase synthesizes phosphatidylglycerophosphate (PGP). Sixth, phosphatidylglycerophosphatase and protein-tyrosine phosphatase dephosphorylates PGP to form phosphatidylglycerol (PG). Last, cardiolipin synthase catalyzes the synthesis of cardiolipin by transferring a phosphatidyl group from a second CDP-diacylglycerol to PG. It requires a divalent metal cation cofactor.

Proteins
Phosphatidate cytidylyltransferase 2 (CDS2, O95674); Cardiolipin synthase (CRLS1, Q9UJA2); CDP-diacylglycerol--glycerol-3-phosphate 3-phosphatidyltransferase, mitochondrial (PGS1, Q32NB8); Glycerol-3-phosphate acyltransferase 1, mitochondrial (GPAM, Q9HCL2); Glycerol-3-phosphate dehydrogenase [NAD(+)], cytoplasmic (GPD1, P21695); Phosphatidylglycerophosphatase and protein-tyrosine phosphatase 1 (PTPMT1, Q8WUK0); 1-acyl-sn-glycerol-3-phosphate acyltransferase epsilon (AGPAT5, Q9NUQ2)

Metabolites
Arachidonyl-CoA; CDP-DG(20:4(5Z,8Z,11Z,14Z)/20:4(5Z,8Z,11Z,14Z)); CDP-DG(20:4(5Z,8Z,11Z,14Z)/22:5(7Z,10Z,13Z,16Z,19Z)); CL(20:4(5Z,8Z,11Z,14Z)/20:4(5Z,8Z,11Z,14Z)/20:4(5Z,8Z,11Z,14Z)/22:5(7Z,10Z,13Z,16Z,19Z)); Coenzyme A; Cytidine monophosphate; Cytidine triphosphate; Dihydroxyacetone phosphate; Glycerol 3-phosphate; Hydrogen Ion; LPA(20:4(5Z,8Z,11Z,14Z)/0:0); NAD; NADH; PA(20:4(5Z,8Z,11Z,14Z)/20:4(5Z,8Z,11Z,14Z)); PG(20:4(5Z,8Z,11Z,14Z)/20:4(5Z,8Z,11Z,14Z)); PGP(20:4(5Z,8Z,11Z,14Z)/20:4(5Z,8Z,11Z,14Z)); Phosphate; Pyrophosphate; Water

Reactions and transport
1. NADH + Dihydroxyacetone phosphate + Hydrogen Ion => NAD + Glycerol 3-phosphate; catalysed by Glycerol-3-phosphate dehydrogenase [NAD(+)], cytoplasmic (GPD1)
2. Arachidonyl-CoA + Glycerol 3-phosphate => Coenzyme A + LPA(20:4(5Z,8Z,11Z,14Z)/0:0); catalysed by Glycerol-3-phosphate acyltransferase 1, mitochondrial (GPAM)
3. LPA(20:4(5Z,8Z,11Z,14Z)/0:0) + Arachidonyl-CoA => Coenzyme A + PA(20:4(5Z,8Z,11Z,14Z)/20:4(5Z,8Z,11Z,14Z)); catalysed by 1-acyl-sn-glycerol-3-phosphate acyltransferase epsilon (AGPAT5)
4. Cytidine triphosphate + PA(20:4(5Z,8Z,11Z,14Z)/20:4(5Z,8Z,11Z,14Z)) => Pyrophosphate + CDP-DG(20:4(5Z,8Z,11Z,14Z)/20:4(5Z,8Z,11Z,14Z)); catalysed by Phosphatidate cytidylyltransferase 2 (CDS2); EC 2.7.7.41
5. CDP-DG(20:4(5Z,8Z,11Z,14Z)/20:4(5Z,8Z,11Z,14Z)) + Glycerol 3-phosphate => Cytidine monophosphate + PGP(20:4(5Z,8Z,11Z,14Z)/20:4(5Z,8Z,11Z,14Z)); catalysed by CDP-diacylglycerol--glycerol-3-phosphate 3-phosphatidyltransferase, mitochondrial (PGS1); EC 2.7.8.5
6. Water + PGP(20:4(5Z,8Z,11Z,14Z)/20:4(5Z,8Z,11Z,14Z)) => Phosphate + PG(20:4(5Z,8Z,11Z,14Z)/20:4(5Z,8Z,11Z,14Z)); catalysed by Phosphatidylglycerophosphatase and protein-tyrosine phosphatase 1 (PTPMT1)
7. CDP-DG(20:4(5Z,8Z,11Z,14Z)/22:5(7Z,10Z,13Z,16Z,19Z)) + PG(20:4(5Z,8Z,11Z,14Z)/20:4(5Z,8Z,11Z,14Z)) => Cytidine monophosphate + CL(20:4(5Z,8Z,11Z,14Z)/20:4(5Z,8Z,11Z,14Z)/20:4(5Z,8Z,11Z,14Z)/22:5(7Z,10Z,13Z,16Z,19Z)); catalysed by Cardiolipin synthase (CRLS1)

Linked pathways
Glycolysis via Dihydroxyacetone phosphate

References
PMID 16678169, PMID 21173190, PMID 22409430, PMID 18238778, PMID 16460752, PMID 24549054, PMID 7772607, PMID 14702039, PMID 17974005